One subsystem of BU (cumbof/muODE), a genome-scale metabolic model of an organism or community that the file does not name: 4 reactions and 1 gene.

- D-glucose-6-phosphate <=> Inositol 3-phosphate in the cytosol. 1D-myo-inositol-3-phosphate lyase (isomerizing) (EC 5.5.1.4), encoded by CP102263_1_2156.
- 6-O-phosphonato-alpha-D-glucopyranose <=> Inositol 3-phosphate in the cytosol. 1D-myo-inositol-3-phosphate lyase (isomerizing) (EC 5.5.1.4), encoded by CP102263_1_2156.
- beta-D-Glucose 6-phosphate <=> Inositol 3-phosphate in the cytosol. 1D-myo-inositol-3-phosphate lyase (isomerizing) (EC 5.5.1.4), encoded by CP102263_1_2156.
- H2O + D-glucose-6-phosphate => Phosphate + L-Inositol in the cytosol. myo-Inositol Synthesis (EC 5.5.1.4), encoded by CP102263_1_2156.

Subsystem: di-myo-inositol phosphate biosynthesis